Transport, ER membrane to mitochondrial membrane in Yarrowia lipolytica CLIB122
Subsystem of blankName (SysBioChalmers/Yarrowia_Multifactor), a genome-scale metabolic model of Yarrowia lipolytica CLIB122. It holds 8 reactions.

1. phosphatidate transport, ER membrane-mitochondrial membrane (3759g)
   phosphatidate [endoplasmic reticulum membrane] => phosphatidate [mitochondrial membrane]

2. phosphatidate transport, ER membrane-mitochondrial membrane (reversible) (3759g_REV)
   phosphatidate [mitochondrial membrane] => phosphatidate [endoplasmic reticulum membrane]

3. phosphatidyl-L-serine transport, ER membrane-mitochondrial membrane (3765g)
   phosphatidyl-L-serine [endoplasmic reticulum membrane] => phosphatidyl-L-serine [mitochondrial membrane]

4. phosphatidyl-L-serine transport, ER membrane-mitochondrial membrane (reversible) (3765g_REV)
   phosphatidyl-L-serine [mitochondrial membrane] => phosphatidyl-L-serine [endoplasmic reticulum membrane]

5. phosphatidylethanolamine transport, mitochondrial membrane-ER membrane (3773g)
   phosphatidylethanolamine [mitochondrial membrane] => phosphatidylethanolamine [endoplasmic reticulum membrane]

6. phosphatidylethanolamine transport, mitochondrial membrane-ER membrane (reversible) (3773g_REV)
   phosphatidylethanolamine [endoplasmic reticulum membrane] => phosphatidylethanolamine [mitochondrial membrane]

7. phosphatidylcholine transport, ER membrane-mitochondrial membrane (3781g)
   phosphatidylcholine [endoplasmic reticulum membrane] => phosphatidylcholine [mitochondrial membrane]

8. phosphatidylcholine transport, ER membrane-mitochondrial membrane (reversible) (3781g_REV)
   phosphatidylcholine [mitochondrial membrane] => phosphatidylcholine [endoplasmic reticulum membrane]